Methionine Metabolism in an organism or community that the file does not name
Subsystem of iNcer (maureencarey/paradigm), a genome-scale metabolic model of an organism or community that the file does not name. It holds 3 reactions.
The model file names no subsystems; reactions are grouped by the subsystem or pathway that their identifiers have in BiGG, VMH, KEGG or MetaCyc, so a group may be only a fragment of its pathway.

1. Methionine adenosyltransferase, EC 2.5.1.6
   ATP + H2O + L-Methionine => S-Adenosyl-L-methionine + Phosphate + Diphosphate  (cytoplasm)

2. Diphthine synthase, EC 2.1.1.98
   S-Adenosyl-L-methionine + 2 3 Carboxy 3 aminopropyl L histidine => S-Adenosyl-L-homocysteine + 2 3 Carboxy 3 methylammonio propyl L histidine + H+  (cytoplasm)

3. Methionine adenosyltransferase, mitochondria, EC 2.5.1.6
   ATP + H2O + L-Methionine => S-Adenosyl-L-methionine + H+ + Phosphate + Diphosphate  (cytoplasm)